Serotonin and melatonin biosynthesis in Homo sapiens
Subsystem of blankName (saracardoso/Metabolic_Models), a genome-scale metabolic model of Homo sapiens. It holds 13 reactions and 29 genes.

1. MAR04537, EC 1.14.16.4
   O2 + tetrahydrobiopterin + tryptophan -> 4alpha-hydroxytetrahydrobiopterin + 5-hydroxy-L-tryptophan  (cytosol)
   Genes: TPH1 or TPH2
   KEGG R07213; MetaNetX MNXR107187

2. MAR04545, EC 4.1.1.28
   5-hydroxy-L-tryptophan + H+ -> CO2 + serotonin  (cytosol)
   Genes: DDC
   Evidence: PMID 11513473
   Rhea 18534, 18533; KEGG R02701; MetaNetX MNXR107676, MNXR95078

3. MAR04546, EC 2.3.1.87
   acetyl-CoA + serotonin -> CoA + H+ + N-acetyl-serotonin  (cytosol)
   Genes: AANAT
   KEGG R02911

4. MAR04547, EC 2.1.1.4
   N-acetyl-serotonin + SAM -> H+ + melatonin + SAH  (cytosol)
   Genes: ASMT
   KEGG R03130

5. MAR04550, EC 1.13.11.52
   melatonin + O2 -> formyl-N-acetyl-5-methoxykynurenamine  (cytosol)
   Genes: IDO1 or IDO2
   Evidence: PMID 12044950, 12044950
   KEGG R03628; MetaNetX MNXR101457, MNXR108308 Closed in the default model.

6. MAR04552
   hydroxide + melatonin -> melatonin radical  (cytosol)
   Evidence: PMID 12044950 Closed in the default model.

7. MAR04558, EC 1.4.3.4
   H2O + O2 + serotonin -> 5-hydroxyindoleacetaldehyde + H+ + H2O2 + NH3  (cytosol)
   Genes: MAOB or MAOA
   KEGG R02908; MetaNetX MNXR95082

8. MAR04559, EC 1.2.1.3
   5-hydroxyindoleacetaldehyde + H2O + NAD+ -> 5-hydroxyindoleacetate + 2 H+ + NADH  (cytosol)
   Genes: ALDH3A2 or ALDH2 or ALDH1B1 or ALDH9A1 or ALDH7A1
   Evidence: PMID 8155713, 8605195
   KEGG R04903; MetaNetX MNXR109205, MNXR95081 Closed in the default model.

9. MAR04560, EC 1.2.3.1
   5-hydroxyindoleacetaldehyde + H2O + O2 -> 5-hydroxyindoleacetate + H+ + H2O2  (cytosol)
   Genes: AOX1
   Evidence: PMID 11569919, 16143537
   KEGG R04904; MetaNetX MNXR109206, MNXR95080

10. MAR04561, EC 1.1.1.1
   5-hydroxyindoleacetaldehyde + H+ + NADPH <-> 5-hydroxytryptophol + NADP+  (cytosol)
   Genes: ADHFE1 or ADH6 or ADH1A or ADH7 or ADH1B or ADH5 or ADH4 or ADH1C
   Evidence: PMID 10336614, 10336614, 10336614
   MetaNetX MNXR103537

11. MAR04563, EC 2.1.1.6
   5-hydroxytryptophol + SAM -> 5-methoxytryptophol + H+ + SAH  (cytosol)
   Genes: COMT or LRRC51 or TOMT
   Evidence: PMID 7743212, 11821057
   MetaNetX MNXR103698

12. MAR04548, EC 1.14.14.1
   6-hydroxymelatonin + H+ -> hydroxide + melatonin  (cytosol)
   Genes: CYP1B1 or CYP1A1 or CYP1A2
   Evidence: PMID 12044950
   KEGG R03629; MetaNetX MNXR103669, MNXR108309 Closed in the default model.

13. MAR04553
   cyclic-3-hydroxymelatonin + H2O -> hydroxide + melatonin radical  (cytosol)
   Evidence: PMID 12044950 Closed in the default model.